Reactions with no subsystem in an organism or community that the file does not name (part 2 of 2)
Subsystem of F_prausnitzii_A2165 (cumbof/muODE), a genome-scale metabolic model of an organism or community that the file does not name. It holds 364 reactions and 68 genes.

- Phosphoenolpyruvate [cytosol] + N-Acetyl-D-glucosamine [extracellular space] -> Pyruvate [cytosol] + N-Acetyl-D-glucosamine 6-phosphate [cytosol]. N-Acetyl-D-glucosamine transport via PEP:Pyr PTS, encoded by CP022479_1_1607.
- N-Acetyl-D-glucosamine 6-phosphate <-> N-Acetyl-D-glucosamine1-phosphate in the cytosol. N-Acetyl-D-glucosamine 1-phosphate 1,6-phosphomutase (EC 5.4.2.3), no gene assigned.
- UTP + N-Acetyl-D-glucosamine1-phosphate <-> PPi + UDP-N-acetylglucosamine in the cytosol. UTP:N-acetyl-alpha-D-glucosamine-1-phosphate uridylyltransferase (EC 2.7.7.23), no gene assigned.
- UDP-N-acetylglucosamine <-> UDP-N-acetyl-D-mannosamine in the cytosol. UDP-N-acetyl-D-glucosamine 2-epimerase (EC 5.1.3.14), no gene assigned.
- Phosphoenolpyruvate [cytosol] + D-Fructose [extracellular space] -> Pyruvate [cytosol] + D-fructose-1-phosphate [cytosol]. D-fructose transport via PEP:Pyr PTS, encoded by CP022479_1_1478 or CP022479_1_1610 or CP022479_1_2724.
- Phosphoenolpyruvate [cytosol] + GLUM [extracellular space] -> Pyruvate [cytosol] + D-Glucosamine phosphate [cytosol]. D-glucosamine transport via PEP:Pyr PTS, encoded by CP022479_1_1607.
- H+ [extracellular space] + L-Inositol [extracellular space] <-> H+ [cytosol] + L-Inositol [cytosol]. Myo-inositol transporter 1, encoded by CP022479_1_2387 or CP022479_1_2546.
- Na+ [extracellular space] + L-Inositol [extracellular space] <-> L-Inositol [cytosol] + Na+ [cytosol]. Na+/myo-inositol symporter (periplasm), encoded by CP022479_1_2387 or CP022479_1_2546.
- H+ [cytosol] + K+ [extracellular space] <-> H+ [extracellular space] + K+ [cytosol]. potassium irreversible transport via proton symporter (EC 2.A.37.-.-), encoded by CP022479_1_1056 or CP022479_1_2550 or CP022479_1_2551 or CP022479_1_901.
- H2O [cytosol] + ATP [cytosol] + Na+ [cytosol] -> Phosphate [cytosol] + H+ [cytosol] + ADP [cytosol] + Na+ [extracellular space]. Na(+)-transporting ATPase (EC 3.6.3.7, 7.2.2.1, 7.2.2.3), encoded by CP022479_1_1498 or CP022479_1_1500 or CP022479_1_2889 or CP022479_1_388 or CP022479_1_692 or CP022479_1_896 or CP022479_1_898.
- H+ [extracellular space] + L-Rhamnose [extracellular space] <-> H+ [cytosol] + L-Rhamnose [cytosol]. L-rhamnose transport via proton symport, encoded by CP022479_1_2325 or CP022479_1_2326 or CP022479_1_2361 or CP022479_1_2362 or CP022479_1_700 or CP022479_1_701.
- H+ [extracellular space] + Xanthosine [extracellular space] <-> H+ [cytosol] + Xanthosine [cytosol]. Xanthosine transport via proton symport, encoded by CP022479_1_2387 or CP022479_1_2546.
- H+ [extracellular space] + L-Fucose [extracellular space] <-> H+ [cytosol] + L-Fucose [cytosol]. L-fucose transport via proton symport, encoded by CP022479_1_2387 or CP022479_1_2546.
- H2O [cytosol] + ATP [cytosol] + L-Alanine [extracellular space] -> Phosphate [cytosol] + H+ [cytosol] + ADP [cytosol] + L-Alanine [cytosol]. L-alanine transport via ABC system (periplasm) (EC 3.6.3.22), encoded by CP022479_1_2175 or CP022479_1_2320 or CP022479_1_2443 or CP022479_1_2444 or CP022479_1_2882.
- Phosphoenolpyruvate [cytosol] + D-Fructose [extracellular space] -> Pyruvate [cytosol] + D-fructose-6-phosphate [cytosol]. Fructose transport via PEP:Pyr PTS (f6p generating) (periplasm), encoded by CP022479_1_1478 or CP022479_1_1610 or CP022479_1_2724.
- D-fructose-6-phosphate + Glyceraldehyde3-phosphate <-> D-Erythrose4-phosphate + D-Xylulose5-phosphate in the cytosol. D-Fructose 6-phosphate:D-glyceraldehyde-3-phosphate glycolaldehyde transferase (EC 2.2.1.1), no gene assigned.
- D-Ribulose5-phosphate <-> D-Xylulose5-phosphate in the cytosol. D-Ribulose-5-phosphate 3-epimerase (EC 5.1.3.1), no gene assigned.
- Glyceraldehyde3-phosphate + Sedoheptulose7-phosphate <-> alpha-D-Ribose 5-phosphate + D-Xylulose5-phosphate in the cytosol. Sedoheptulose-7-phosphate:D-glyceraldehyde-3-phosphate glycolaldehyde transferase (EC 2.2.1.1), no gene assigned.
- ATP + alpha-D-Ribose 5-phosphate -> H+ + AMP + PRPP in the cytosol. ATP:D-ribose-5-phosphate diphosphotransferase (EC 2.7.6.1), no gene assigned.
- alpha-D-Ribose 5-phosphate <-> D-Ribulose5-phosphate in the cytosol. D-ribose-5-phosphate aldose-ketose-isomerase (EC 5.3.1.6), no gene assigned.
- L-Glutamine + Glyceraldehyde3-phosphate + D-Ribulose5-phosphate -> 3 H2O + Phosphate + H+ + L-Glutamate + Pyridoxal phosphate in the cytosol. Pyridoxal 5-phosphate synthase (EC 4.3.3.6), no gene assigned.
- Glyceraldehyde3-phosphate + Sedoheptulose7-phosphate <-> D-fructose-6-phosphate + D-Erythrose4-phosphate in the cytosol. sedoheptulose-7-phosphate:D-glyceraldehyde-3-phosphate glyceronetransferase (EC 2.2.1.2), no gene assigned.
- H2O [cytosol] + ATP [cytosol] + Hg2+ [cytosol] -> Phosphate [cytosol] + H+ [cytosol] + ADP [cytosol] + Hg2+ [extracellular space]. Mercury (Hg+2) ABC transporter (periplasm), encoded by CP022479_1_1084 or CP022479_1_402.
- H2O [cytosol] + ATP [cytosol] + Maltotetraose [extracellular space] -> Phosphate [cytosol] + H+ [cytosol] + ADP [cytosol] + Maltotetraose [cytosol]. maltotetraose transport via ABC system (periplasm) (EC 3.6.3.18, 7.5.2.1), encoded by CP022479_1_2182 or CP022479_1_314.
- 2 H+ [cytosol] + Mg [extracellular space] <-> 2 H+ [extracellular space] + Mg [cytosol]. magnesium (Mg+2) transport in/out via proton antiport (periplasm), encoded by CP022479_1_2349.
- H2O [cytosol] + ATP [cytosol] + Succinate [extracellular space] -> Phosphate [cytosol] + H+ [cytosol] + ADP [cytosol] + Succinate [cytosol]. Succinate transport via ABC system, encoded by CP022479_1_1088.
- H2O [cytosol] + ATP [cytosol] + Pb [cytosol] -> Phosphate [cytosol] + H+ [cytosol] + ADP [cytosol] + Pb [extracellular space]. Lead (Pb+2) ABC transporter, encoded by CP022479_1_1044 or CP022479_1_1084 or CP022479_1_402.
- Na+ [extracellular space] + K+ [cytosol] <-> Na+ [cytosol] + K+ [extracellular space]. potassium sodium antiporter, encoded by CP022479_1_1056 or CP022479_1_2550 or CP022479_1_2551 or CP022479_1_901.
- H2O [cytosol] + ATP [cytosol] + D-Arabinose [extracellular space] -> Phosphate [cytosol] + H+ [cytosol] + ADP [cytosol] + D-Arabinose [cytosol]. L-arabinose transport via ABC system, encoded by CP022479_1_2387 or CP022479_1_2546 or CP022479_1_314.
- H2O [cytosol] + ATP [cytosol] + Glycine [extracellular space] -> Phosphate [cytosol] + H+ [cytosol] + ADP [cytosol] + Glycine [cytosol]. ATP phosphohydrolase (polar-amino-acid-importing) (EC 3.6.3.21), no gene assigned.
- H2O [cytosol] + ATP [cytosol] + L-Serine [extracellular space] -> Phosphate [cytosol] + H+ [cytosol] + ADP [cytosol] + L-Serine [cytosol]. ATP phosphohydrolase (polar-amino-acid-importing) (EC 3.6.3.21), encoded by CP022479_1_2175 or CP022479_1_2320 or CP022479_1_2443 or CP022479_1_2444 or CP022479_1_2882.
- H2O [cytosol] + ATP [cytosol] + Maltodextrin [extracellular space] -> Phosphate [cytosol] + H+ [cytosol] + ADP [cytosol] + Maltodextrin [cytosol]. rxn11140, encoded by CP022479_1_2182 or CP022479_1_314.
- H+ [extracellular space] + Fe2+ [periplasm] -> H+ [cytosol] + Fe2+ [cytosol]. transport of fe+2 [extraorganism-cytosol](secondary symport), encoded by CP022479_1_2349.
- H+ [extracellular space] + Fe2+ [extracellular space] <-> H+ [cytosol] + Fe2+ [cytosol]. Transport of Fe2+, encoded by CP022479_1_2349.
- H+ [extracellular space] + Fe2+ [cytosol] -> H+ [cytosol] + Fe2+ [extracellular space]. iron (Fe+2) transport out via proton antiport (periplasm), encoded by CP022479_1_2349.
- H2O [cytosol] + ATP [cytosol] + Fe2+ [extracellular space] -> Phosphate [cytosol] + H+ [cytosol] + ADP [cytosol] + Fe2+ [cytosol]. iron (II) transport via ABC system, encoded by CP022479_1_1084 or CP022479_1_2096 or CP022479_1_402.
- H+ [cytosol] + NADH [cytosol] + 2 Na+ [cytosol] + Ubiquinone-8 [cytosol] -> NAD [cytosol] + 2 Na+ [extracellular space] + Ubiquinol-8 [cytosol]. NADH-Ubiquinone Oxidoreductase (Na+ translocating), encoded by CP022479_1_1056 or CP022479_1_1625 or CP022479_1_1762 or CP022479_1_1790 or CP022479_1_2149 or CP022479_1_2551 or CP022479_1_512 or CP022479_1_586 or CP022479_1_901.
- H2O [cytosol] + ATP [cytosol] + GABA [extracellular space] -> Phosphate [cytosol] + H+ [cytosol] + ADP [cytosol] + GABA [cytosol]. 4-Aminobutyrate transport via ABC system, encoded by CP022479_1_2182 or CP022479_1_314.
- H2O [cytosol] + ATP [cytosol] + D-Mannose [extracellular space] -> Phosphate [cytosol] + H+ [cytosol] + ADP [cytosol] + D-Mannose [cytosol]. D-mannose transport via ABC system, encoded by CP022479_1_2182.
- H2O [cytosol] + ATP [cytosol] + D-Mannitol [extracellular space] -> Phosphate [cytosol] + H+ [cytosol] + ADP [cytosol] + D-Mannitol [cytosol]. D-mannitol transport via ABC system, encoded by CP022479_1_2182 or CP022479_1_314.
- H+ [cytosol] + Deoxycholate [cytosol] <-> H+ [extracellular space] + Deoxycholate [extracellular space]. Deoxycholate transporter, no gene assigned.
- H2O [cytosol] + ATP [cytosol] + Folate [extracellular space] -> Phosphate [cytosol] + H+ [cytosol] + ADP [cytosol] + Folate [cytosol]. folate ABC transporter, encoded by CP022479_1_2067 or CP022479_1_2068.
- H2O [extracellular space] <-> H2O [cytosol]. H2Ot5, no gene assigned.
- CO2 [extracellular space] <-> CO2 [cytosol]. CO2 transporter via diffusion, no gene assigned.
- O2 [extracellular space] <-> O2 [cytosol]. O2 transport via diffusion, no gene assigned.
- H+ [extracellular space] + 5-Methylthio-D-ribose [extracellular space] <-> H+ [cytosol] + 5-Methylthio-D-ribose [cytosol]. 5-Methylthio-D-ribose transport in/out via proton symport, no gene assigned.
- H+ [extracellular space] + Propionate [extracellular space] <-> H+ [cytosol] + Propionate [cytosol]. propionate transp or t in via proton symp or t (EC 2.A.20.-.-), no gene assigned.
- Urea [extracellular space] <-> Urea [cytosol]. Urea transport via facilitate diffusion, no gene assigned.
- (R)-1,2-Propanediol [cytosol] <-> (R)-1,2-Propanediol [extracellular space]. (R)-Propane-1,2-diol transport via diffusion (extracellular to periplasm), no gene assigned.
- 1,2-Propanediol [cytosol] <-> 1,2-Propanediol [extracellular space]. (S)-Propane-1,2-diol transport via diffusion (extracellular to periplasm), no gene assigned.
- HCN [cytosol] <-> HCN [extracellular space]. Cyanide transport via diffusion (extracellular to periplasm), no gene assigned.
- DMSO [cytosol] <-> DMSO [extracellular space]. Dimethyl sulfoxide transport via diffusion (extracellular to periplasm), no gene assigned.
- Methyl sulfide [cytosol] <-> Methyl sulfide [extracellular space]. Dimethyl sulfide transport via diffusion (extracellular to periplasm), no gene assigned.
- Ethanol [cytosol] <-> Ethanol [extracellular space]. ethanol transport via diffusion (extracellular to periplasm), no gene assigned.
- D-Glyceraldehyde [cytosol] <-> D-Glyceraldehyde [extracellular space]. Glyceraldehyde transport via diffusion (extracellular to periplasm), no gene assigned.
- H2O2 [cytosol] <-> H2O2 [extracellular space]. hydrogen peroxide transport via diffusion (external), no gene assigned.
- H+ [cytosol] + H2S [cytosol] <-> H+ [extracellular space] + H2S [extracellular space]. h2s transport (periplasm), no gene assigned.
- H2 [cytosol] <-> H2 [extracellular space]. hydrogen transport via diffusion (extracellular to periplasm), no gene assigned.
- indol [cytosol] <-> indol [extracellular space]. Indole transport via diffusion (extracellular to periplasm), no gene assigned.
- Molybdate [cytosol] <-> Molybdate [extracellular space]. molybdate transport via diffusion (extracellular to periplasm), no gene assigned.
- Nitrous oxide [cytosol] <-> Nitrous oxide [extracellular space]. nitrious oxide transport via diffusion (extracellular to periplasm), no gene assigned.
- NO [cytosol] <-> NO [extracellular space]. nitric oxide transport via diffusion (extracellular to periplasm), no gene assigned.
- Propanal [cytosol] <-> Propanal [extracellular space]. propanal transport via diffusion (extracellular to periplasm), no gene assigned.
- (CH3)3NO [cytosol] <-> (CH3)3NO [extracellular space]. Trimethylamine N-oxide transport via diffusion (extracellular to periplasm), no gene assigned.
- MTTL [extracellular space] <-> MTTL [cytosol]. Methanethiol Transport, no gene assigned.
- Methane [extracellular space] <-> Methane [cytosol]. Methane Transport, no gene assigned.
- H+ [extracellular space] + CO [cytosol] <-> H+ [cytosol] + CO [extracellular space]. CO transporter via diffusion, no gene assigned.
- Methanol [extracellular space] <-> Methanol [cytosol]. Methanol diffusion, no gene assigned.
- NAD + Methanol <-> H+ + NADH + Formaldehyde in the cytosol. methanol:NAD+ oxidoreductase (EC 1.1.1.244), no gene assigned.
- Formaldehyde [cytosol] <-> Formaldehyde [extracellular space]. formaldehyde transport via diffusion (extracellular to periplasm), no gene assigned.
- N2 [extracellular space] <-> N2 [cytosol]. Nitrogen exchange, diffusion, no gene assigned.
- hn [extracellular space] <-> hn [cytosol]. Ex16, no gene assigned.
- n-Butanol [cytosol] <-> n-Butanol [extracellular space]. TrnRxn_cpd03662, no gene assigned.
- Acetone [cytosol] <-> Acetone [extracellular space]. Acetone diffusion, no gene assigned.
- 1,3-Propanediol [cytosol] <-> 1,3-Propanediol [extracellular space]. rxn90023_c0, no gene assigned.
- Skatole [extracellular space] <-> Skatole [cytosol]. skatole diffusion, no gene assigned.
- H+ [extracellular space] + Butyrate [extracellular space] <-> H+ [cytosol] + Butyrate [cytosol]. Butyrate transport via proton symport, reversible, no gene assigned.
- ATP + NAD -> H+ + ADP + NADP in the cytosol. ATP:NAD+ 2'-phosphotransferase (EC 2.7.1.23), no gene assigned.
- ATP + Dephospho-CoA -> H+ + ADP + CoA in the cytosol. ATP:dephospho-CoA 3'-phosphotransferase (EC 2.7.1.24), no gene assigned.
- H+ + H2CO3 <-> H2O + CO2 in the cytosol. carbonate hydro-lyase (carbon-dioxide-forming) (EC 4.2.1.1), no gene assigned.
- H2O + Acetyl-CoA + Oxaloacetate -> H+ + CoA + Citrate in the cytosol. acetyl-CoA:oxaloacetate C-acetyltransferase (thioester-hydrolysing) (EC 2.3.3.3, 2.3.3.16, 2.3.3.1), no gene assigned.
- H2O + GTP -> 2 H+ + Formate + 7,8-Dihydroneopterin 3'-triphosphate in the cytosol. GTP 7,8-8,9-dihydrolase (EC 3.5.4.16), no gene assigned.
- ATP + Formate + AICAR -> Phosphate + ADP + FAICAR in the cytosol. 5-formaminoimidazole-4-carboxamide-1-beta-D-ribofuranosyl 5'-monophosphate synthetase (EC 6.3.4.-, 6.3.4.23), no gene assigned.
- 3 H2O + 7,8-Dihydroneopterin 3'-triphosphate -> 3 Phosphate + 2 H+ + Dihydroneopterin in the cytosol. 2-Amino-4-hydroxy-6-(erythro-1,2,3-trihydroxypropyl) dihydropteridine triphosphate phosphohydrolase (alkaline optimum) (EC 3.1.3.1), no gene assigned.
- Dihydroneopterin -> Glycolaldehyde + 6-hydroxymethyl dihydropterin in the cytosol. 2-amino-4-hydroxy-6-(D-erythro-1,2,3-trihydroxypropyl)-7,8-dihydropteridine glycolaldehyde-lyase (EC 4.1.2.25), no gene assigned.
- Glycolaldehyde [extracellular space] <-> Glycolaldehyde [cytosol]. Glycoaldehydye reversible transport, no gene assigned.
- ATP + NH3 + UTP -> Phosphate + 2 H+ + ADP + CTP in the cytosol. UTP:ammonia ligase(ADP-forming) (EC 6.3.4.2), no gene assigned.
- NAD + CoA + 4MOP -> CO2 + NADH + Isovaleryl-CoA in the cytosol. 4-methyl-2-oxopentanoate:NAD+ oxidoreductase (CoA-mehtylpropanoylating) (EC 1.2.1.25), no gene assigned.
- 17 H+ + 12 NADPH + 6 Malonyl-CoA + Isovaleryl-CoA -> 5 H2O + 6 CO2 + 12 NADP + 7 CoA + fa11 in the cytosol. b-ketoacyl synthetase (Iso-C17:0), no gene assigned.
- Chorismate <-> Isochorismate in the cytosol. Chorismate hydroxymutase (EC 5.4.4.2, 5.4.99.6), no gene assigned.
- H+ + ATP + dGMP <-> ADP + dGDP in the cytosol. ATP:(d)GMP phosphotransferase (EC 2.7.4.8), no gene assigned.
- H+ + ATP + dTMP <-> ADP + dTDP in the cytosol. ATP:dTMP phosphotransferase (EC 2.7.4.13, 2.7.4.12), no gene assigned.
- ATP + Deoxyuridine -> H+ + ADP + dUMP in the cytosol. ATP:deoxyuridine 5'-phosphotransferase (EC 2.7.1.145, 2.7.1.21), no gene assigned.
- ATP + Shikimate -> H+ + ADP + 3-phosphoshikimate in the cytosol. ATP:shikimate 3-phosphotransferase (EC 2.7.1.71), no gene assigned.
- NADP + Shikimate <-> H+ + NADPH + 3-Dehydroshikimate in the cytosol. Shikimate:NADP+ 3-oxidoreductase (EC 1.1.1.25), no gene assigned.
- NAD + 2-methyl-3-hydroxy-butyryl-CoA <-> H+ + NADH + 2-Methylacetoacetyl-CoA in the cytosol. (2S,3S)-3-hydroxy-2-methylbutanoyl-CoA:NAD+ oxidoreductase (EC 1.1.1.178), no gene assigned.
- 10-Formyltetrahydrofolate + GAR <-> H+ + Tetrahydrofolate + N-Formyl-GAR in the cytosol. 10-Formyltetrahydrofolate:5'-phosphoribosylglycinamide formyltransferase (EC 2.1.2.2), no gene assigned.
- H2O + ATP + L-Glutamine + N-Formyl-GAR -> Phosphate + H+ + ADP + L-Glutamate + 5'-Phosphoribosylformylglycinamidine in the cytosol. 5'-Phosphoribosylformylglycinamide:L-glutamine amido-ligase (ADP-forming) (EC 6.3.5.3), no gene assigned.
- H2O + alpha-Ribazole 5'-phosphate -> Phosphate + alpha-Ribazole in the cytosol. alpha-ribazole 5-phosphate phosphatase (EC 3.1.3.73), no gene assigned.
- Acetyl-CoA + D-Glucosamine1-phosphate -> H+ + CoA + N-Acetyl-D-glucosamine1-phosphate in the cytosol. Acetyl-CoA:D-glucosamine-1-phosphate N-acetyltransferase (EC 2.3.1.157), no gene assigned.
- Riboflavin [extracellular space] <-> Riboflavin [cytosol]. Riboflavin permease, no gene assigned.
- ATP + Riboflavin -> H+ + ADP + FMN in the cytosol. ATP:riboflavin 5'-phosphotransferase (EC 2.7.1.26), no gene assigned.
- ATP + FMN <-> PPi + FAD in the cytosol. ATP:FMN adenylyltransferase (EC 2.7.7.2), no gene assigned.
- 17 H+ + 12 NADPH + 6 Malonyl-CoA + 2-Methylbutyryl-CoA -> 5 H2O + 6 CO2 + 12 NADP + 7 CoA + fa12 in the cytosol. b-ketoacyl synthetase (Anteiso-C17:0), no gene assigned.
- H+ [extracellular space] + L-Tyrosine [extracellular space] <-> H+ [cytosol] + L-Tyrosine [cytosol]. TYRt6 (EC 2.A.3.1.-), no gene assigned.
- H+ [extracellular space] + L-Phenylalanine [extracellular space] <-> H+ [cytosol] + L-Phenylalanine [cytosol]. PHEt6 (EC 2.A.3.1.-), no gene assigned.
- H+ [extracellular space] + PAN [extracellular space] <-> H+ [cytosol] + PAN [cytosol]. Pantothenate reversible transport via proton symport, no gene assigned.
- ATP + PAN -> H+ + ADP + 4-phosphopantothenate in the cytosol. ATP:pantothenate 4'-phosphotransferase (EC 2.7.1.33), no gene assigned.
- 2 H+ [extracellular space] + Fumarate [extracellular space] <-> 2 H+ [cytosol] + Fumarate [cytosol]. Transport of dicarboxylates, extracellular (EC 2.A.56.-.-), no gene assigned.
- H+ [extracellular space] + L-Tryptophan [extracellular space] <-> H+ [cytosol] + L-Tryptophan [cytosol]. L-tryptophan transport in via proton symport (EC 2.A.3.1.-), no gene assigned.
- H+ + NADH + (2E)-Hexadecenoyl-CoA -> NAD + Palmitoyl-CoA in the cytosol. acyl-CoA dehydrogenase (hexadecanoyl-CoA), no gene assigned.
- 3 H+ + 2 NADPH + Malonyl-CoA + Palmitoyl-CoA -> H2O + CO2 + 2 NADP + CoA + strcoa in the cytosol. fatty-acyl-CoA synthase (n-C18:0CoA), no gene assigned.
- H+ [cytosol] + 2 Cl- [extracellular space] <-> H+ [extracellular space] + 2 Cl- [cytosol]. Chloride/proton antiport, no gene assigned.
- 5 Isopentenyldiphosphate + Farnesyldiphosphate -> 5 PPi + 5 H+ + Farnesylfarnesylgeraniol in the cytosol. (2E,6E)-farnesyl-diphosphate:isopentenyl-diphosphate farnesyltranstransferase (adding 5 isopentenyl units) (EC 2.5.1.90), no gene assigned.
- H2O + CO2 + ATP + AIR -> Phosphate + 2 H+ + ADP + 5'-Phosphoribosyl-4-carboxy-5-aminoimidazole in the cytosol. phosphoribosylaminoimidazole carboxylase (ATP-dependent), no gene assigned.
- H+ + Pretyrosine -> H2O + CO2 + L-Phenylalanine in the cytosol. L-arogenate hydro-lyase (decarboxylating; L-phenylalanine-forming) (EC 4.2.1.51), no gene assigned.
- Chorismate -> Prephenate in the cytosol. Chorismate pyruvatemutase (EC 5.4.99.5), no gene assigned.
- NAD + Prephenate -> CO2 + NADH + p-hydroxyphenylpyruvate in the cytosol. Prephenate:NAD+ oxidoreductase(decarboxylating) (EC 1.3.1.12), no gene assigned.
- H2O + NAD -> 2 H+ + AMP + Nicotinamide ribonucleotide in the cytosol. NAD+ phosphohydrolase (EC 3.6.1.23, 3.6.1.9), no gene assigned.
- H2O + Nicotinamide ribonucleotide -> Phosphate + N-Ribosylnicotinamide in the cytosol. Nicotinamide ribonucleotide phosphohydrolase (EC 3.1.3.5), no gene assigned.
- H2O + AMP -> Phosphate + Adenosine in the cytosol. Adenosine 5'-monophosphate phosphohydrolase (EC 3.1.3.5), no gene assigned.
- H+ + L-2-Amino-acetoacetate -> CO2 + Aminoacetone in the cytosol. L-2-amino-3-oxobutanoate decarboxylation (spontaneous), no gene assigned.
- 3-Hydroxyisovaleryl-CoA <-> H2O + H+ + Dimethylacryloyl-CoA in the cytosol. 3-Hydroxyisopentyl-CoA hydro-lyase (EC 4.2.1.17), no gene assigned.
- 2-Amino-3-carboxymuconate semialdehyde -> H2O + Quinolinate in the cytosol. rxn02989, no gene assigned.
- H2O + XMP -> Phosphate + Xanthosine in the cytosol. Xanthosine 5'-phosphate phosphohydrolase (EC 3.1.3.5), no gene assigned.
- H+ [extracellular space] + XAN [extracellular space] <-> H+ [cytosol] + XAN [cytosol]. Xanthine ion-coupled transport (EC 2.A.40.-.-), no gene assigned.
- CoA [extracellular space] <-> CoA [cytosol]. CoA transporter, no gene assigned.
- H2O + dCMP -> Phosphate + Deoxycytidine in the cytosol. 2'-Deoxycytidine 5'-monophosphate phosphohydrolase (EC 3.1.3.5), no gene assigned.
- H2O + dGMP -> Phosphate + Deoxyguanosine in the cytosol. 2'-Deoxyguanosine 5'-monophosphate phosphohydrolase (EC 3.1.3.5), no gene assigned.
- (R)-3-Hydroxyacyl-CoA <-> H2O + cis-2,3-Dehydroacyl-CoA in the cytosol. (3R)-3-Hydroxyacyl-CoA hydro-lyase (EC 4.2.1.17), no gene assigned.
- ATP + Floxuridine -> ADP + 5-Fluorodeoxyuridine monophosphate in the cytosol. ATP:5-fluorodeoxyuridine 5'-phosphotransferase (EC 2.7.1.145, 2.7.1.21), no gene assigned.
- H2O + 3-Hydroxypropanoyl-CoA -> 2 H+ + CoA + Hydracrylic acid in the cytosol. rxn02261 (EC 3.1.2.4), no gene assigned.
- NAD + Hydracrylic acid <-> H+ + NADH + 3-Oxopropanoate in the cytosol. 3-hydroxypropanoate:NAD+ oxidoreductase (EC 1.1.1.59), no gene assigned.
- H+ + 3-Oxopropanoate -> CO2 + Acetaldehyde in the cytosol. rxn04782 (EC 4.2.1.155), no gene assigned.
- ATP + N-Acetyl-D-glucosamine -> H+ + ADP + N-Acetyl-D-glucosamine 6-phosphate in the cytosol. ATP:N-acetyl-D-glucosamine 6-phosphotransferase (EC 2.7.1.59), no gene assigned.
- 3 H2O + Maltooctaose-e0 -> 4 Maltose in the extracellular space. alpha or beta glcosidase (acting on maltooctaose) (EC 3.2.1.1), no gene assigned.
- Maltose [extracellular space] + H+ [extracellular space] <-> H+ [cytosol] + Maltose [cytosol]. maltose transport in via proton symport, encoded by CP022479_1_113 or CP022479_1_2182 or CP022479_1_314.
- Maltose <-> TRHL in the cytosol. Maltose alpha-D-glucosylmutase (EC 5.4.99.16), no gene assigned.
- 6 H2O + Maltotridecaose-e0 -> D-Glucose + 6 Maltose in the extracellular space. alpha or beta glcosidase (acting on maltotridecaose) (EC 3.2.1.1), no gene assigned.
- H2O [cytosol] + ATP [cytosol] + D-Glucose [extracellular space] -> Phosphate [cytosol] + H+ [cytosol] + D-Glucose [cytosol] + ADP [cytosol]. D-Glucose-ABC transport (EC 7.5.2.-), encoded by CP022479_1_2182 or CP022479_1_2387 or CP022479_1_2546.
- D-Glucose + ITP -> H+ + IDP + D-glucose-6-phosphate in the cytosol. ITP:D-glucose 6-phosphotransferase (EC 2.7.1.1, 2.7.1.2), no gene assigned.
- Phosphoenolpyruvate [cytosol] + D-Glucose [extracellular space] -> Pyruvate [cytosol] + D-glucose-6-phosphate [cytosol]. D-glucose transport via PEP:Pyr PTS, encoded by CP022479_1_1607.
- 2 H2O + Maltohexaose-e0 -> 3 Maltose in the extracellular space. alpha or beta glcosidase (acting on maltohexose) (EC 3.2.1.1), no gene assigned.
- H2O + dITP -> PPi + 2 H+ + dIMP in the cytosol. 2'-Deoxyinosine-5'-triphosphate pyrophosphohydrolase (EC 3.6.1.23, 3.6.1.9), no gene assigned.
- H2O + dIMP -> Phosphate + Deoxyinosine in the cytosol. 5'-nucleotidase (dIMP) (EC 3.1.3.5), no gene assigned.
- 5 H2O + Maltoundecaose-e0 -> D-Glucose + 5 Maltose in the extracellular space. alpha or beta glcosidase (acting on maltoundecaose) (EC 3.2.1.1), no gene assigned.
- NAD + D-Lactaldehyde <-> H+ + NADH + 2-Oxopropanal in the cytosol. (R)-Lactaldehyde:NAD+ oxidoreductase (EC 1.1.1.21), no gene assigned.
- H2O + NAD + 2-Oxopropanal -> 2 H+ + Pyruvate + NADH in the cytosol. ALDEHYDE DEHYDROGENASE (EC 1.2.1.3), no gene assigned.
- NAD + L-Lactaldehyde <-> H+ + NADH + 2-Oxopropanal in the cytosol. Lactaldehyde:NAD+ 1-oxidoreductase (EC 1.1.1.21), no gene assigned.
- H+ [extracellular space] + CELB [extracellular space] <-> H+ [cytosol] + CELB [cytosol]. Cellobiose transport via proton symport, no gene assigned.
- H+ + Oxalyl-CoA -> CO2 + Formyl-CoA in the cytosol. oxalyl-CoA carboxy-lyase (formyl-CoA-forming) (EC 4.1.1.8), no gene assigned.
- NAD + Sorbitol <-> H+ + NADH + D-Fructose in the cytosol. D-Glucitol:NAD+ 2-oxidoreductase (EC 1.1.1.14), no gene assigned.
- ATP + D-Fructose -> H+ + ADP + 6-O-phosphonato-beta-D-fructofuranose in the cytosol. ATP:D-fructose 6-phosphotransferase (EC 2.7.1.1, 2.7.1.2), no gene assigned.
- H+ + Phenylpyruvate -> CO2 + alpha-Tolualdehyde in the cytosol. phenylpyruvate carboxy-lyase (phenylacetaldehyde-forming) (EC 4.1.1.43), no gene assigned.
- 4-Methyl-5--2-phosphoethyl-thiazole + 4-Amino-2-methyl-5-diphosphomethylpyrimidine -> PPi + Thiamine phosphate in the cytosol. 2-methyl-4-amino-5-hydroxymethylpyrimidine-diphosphate:4-methyl-5-(2-phosphoethyl)-thiazole 2-methyl-4-aminopyridine-5-methenyltransferase (EC 2.5.1.3), no gene assigned.
- H2O + Thiamine phosphate -> Phosphate + Thiamin in the cytosol. thiamin monophosphate phosphohydrolase (EC 3.1.3.100), no gene assigned.
- 2 Na+ [extracellular space] + L-Malate [extracellular space] <-> L-Malate [cytosol] + 2 Na+ [cytosol]. Na+/malate symporter, no gene assigned.
- 2 H+ [extracellular space] + L-Malate [extracellular space] <-> 2 H+ [cytosol] + L-Malate [cytosol]. Maltose permease MAL31 (EC 2.A.56.-.-), no gene assigned.
- ATP + FRUCTOSE -> H+ + ADP + 6-O-phosphonato-beta-D-fructofuranose in the cytosol. ATP:D-fructose 6-phosphotransferase (EC 2.7.1.1, 2.7.1.2), no gene assigned.
- H2O2 + L-Ascorbate -> 2 H2O + Dehydroascorbate in the cytosol. L-Ascorbate:hydrogen-peroxide oxidoreductase (EC 1.11.1.11), no gene assigned.
- 2 NAD + 2 Reducedferredoxin + D-Lactate -> Pyruvate + 2 NADH + 2 Oxidizedferredoxin in the cytosol. LDH-Etf complex (electron bifurcating) (EC 1.1.1.436), no gene assigned.
- H2O + Citraconate <-> D-erythro-3-Methylmalate in the cytosol. rxn02751, no gene assigned.
- 2 H+ [extracellular space] + Itaconate [extracellular space] <-> 2 H+ [cytosol] + Itaconate [cytosol]. Itaconate transport via proton symport, no gene assigned.
- H2O + CMP -> Phosphate + Cytidine in the cytosol. Cytidine-5'-monophosphate phosphohydrolase (EC 3.1.3.5), no gene assigned.
- H2O + dUTP -> PPi + 2 H+ + dUMP in the cytosol. dUTP nucleotidohydrolase (EC 3.6.1.23, 3.6.1.9), no gene assigned.
- NAD [extracellular space] <-> NAD [cytosol]. NAD transport, nuclear through pores, no gene assigned.
- H2O [cytosol] + ATP [cytosol] + Zn2+ [extracellular space] -> Phosphate [cytosol] + H+ [cytosol] + ADP [cytosol] + Zn2+ [cytosol]. zinc transport via ABC system (EC 3.A.1.15.-, 7.2.2.s), encoded by CP022479_1_1044 or CP022479_1_1084 or CP022479_1_2391 or CP022479_1_2793 or CP022479_1_402.
- H2O [cytosol] + ATP [cytosol] + Zn2+ [cytosol] -> Phosphate [cytosol] + H+ [cytosol] + ADP [cytosol] + Zn2+ [extracellular space]. Zn2+-exporting ATPase (EC 3.6.3.5, 7.2.2.j), encoded by CP022479_1_1044 or CP022479_1_1084 or CP022479_1_2391 or CP022479_1_2793 or CP022479_1_402.
- Zn2+ [cytosol] + 2 H+ [extracellular space] <-> 2 H+ [cytosol] + Zn2+ [extracellular space]. zinc (Zn+2) transport out via proton antiport (periplasm), encoded by CP022479_1_2349.
- H2O [cytosol] + ATP [cytosol] + L-Lysine [extracellular space] -> Phosphate [cytosol] + H+ [cytosol] + ADP [cytosol] + L-Lysine [cytosol]. ATP phosphohydrolase (polar-amino-acid-importing) (EC 3.6.3.21), encoded by CP022479_1_2175 or CP022479_1_2320 or CP022479_1_2882.
- L-Lysine [cytosol] + H+ [extracellular space] -> H+ [cytosol] + L-Lysine [extracellular space]. L-lysine transport out via proton antiport reversible, encoded by CP022479_1_1625.
- L-Lysine [extracellular space] + H+ [extracellular space] <-> H+ [cytosol] + L-Lysine [cytosol]. Lysine transporter, encoded by CP022479_1_1625.
- H2O [cytosol] + ATP [cytosol] + L-Glutamine [extracellular space] -> Phosphate [cytosol] + H+ [cytosol] + ADP [cytosol] + L-Glutamine [cytosol]. ATP phosphohydrolase (polar-amino-acid-importing) (EC 3.6.3.21, 7.4.2.1), encoded by CP022479_1_2175 or CP022479_1_2320 or CP022479_1_2882.
- L-Glutamine [extracellular space] + Na+ [extracellular space] <-> L-Glutamine [cytosol] + Na+ [cytosol]. Na+ Glutamine symporter, encoded by CP022479_1_1909.
- L-Glutamine [extracellular space] + H+ [extracellular space] <-> H+ [cytosol] + L-Glutamine [cytosol]. L-glutamine reversible transport via proton symport, encoded by CP022479_1_1909.
- L-Glutamine [cytosol] + H+ [extracellular space] -> H+ [cytosol] + L-Glutamine [extracellular space]. L-glutamine transport in via proton antiport (vacuolar), encoded by CP022479_1_1909.
- L-Glutamine + Chorismate -> H+ + Pyruvate + L-Glutamate + ABEE in the cytosol. para-aminobenzoate synthetase component II, no gene assigned.
- H2O [cytosol] + ATP [cytosol] + D-Ribose [extracellular space] -> Phosphate [cytosol] + H+ [cytosol] + ADP [cytosol] + D-Ribose [cytosol]. monosaccharide-transporting ATPase (EC 3.6.3.17), encoded by CP022479_1_2387 or CP022479_1_2546.
- H2O [cytosol] + ATP [cytosol] + D-Ribose [cytosol] -> Phosphate [cytosol] + H+ [cytosol] + ADP [cytosol] + D-Ribose [extracellular space]. D-ribose transport out via ABC system (EC 3.A.1.2.-), encoded by CP022479_1_2387 or CP022479_1_2546.
- H2O [cytosol] + ATP [cytosol] + Co2+ [extracellular space] -> Phosphate [cytosol] + H+ [cytosol] + ADP [cytosol] + Co2+ [cytosol]. Cobalt-ABC transport, encoded by CP022479_1_1044 or CP022479_1_1070 or CP022479_1_1071 or CP022479_1_1084 or CP022479_1_1243 or CP022479_1_171 or CP022479_1_172 or CP022479_1_1937 or CP022479_1_2115 or CP022479_1_2116 or CP022479_1_2236 or CP022479_1_2237 or CP022479_1_2730 or CP022479_1_402 or CP022479_1_735.
- H2O [cytosol] + ATP [cytosol] + Co2+ [cytosol] -> Phosphate [cytosol] + H+ [cytosol] + ADP [cytosol] + Co2+ [extracellular space]. Cobalt (Co+2) ABC transporter (periplasm), encoded by CP022479_1_1044 or CP022479_1_1070 or CP022479_1_1071 or CP022479_1_1084 or CP022479_1_1243 or CP022479_1_171 or CP022479_1_172 or CP022479_1_1937 or CP022479_1_2115 or CP022479_1_2116 or CP022479_1_2236 or CP022479_1_2237 or CP022479_1_2730 or CP022479_1_402 or CP022479_1_735.
- Co2+ [cytosol] + 2 H+ [extracellular space] <-> 2 H+ [cytosol] + Co2+ [extracellular space]. cobalt (Co+2) transport out via proton antiport (periplasm), encoded by CP022479_1_2349.
- H2O [cytosol] + ATP [cytosol] + Ni2+ [extracellular space] -> Phosphate [cytosol] + H+ [cytosol] + ADP [cytosol] + Ni2+ [cytosol]. nickel transport via ABC system (EC 3.6.3.24, 7.2.2.i), encoded by CP022479_1_1070 or CP022479_1_1071 or CP022479_1_1084 or CP022479_1_1243 or CP022479_1_171 or CP022479_1_172 or CP022479_1_1937 or CP022479_1_2115 or CP022479_1_2116 or CP022479_1_2236 or CP022479_1_2237 or CP022479_1_2730 or CP022479_1_402 or CP022479_1_735.
- H2O [cytosol] + ATP [cytosol] + Ni2+ [cytosol] -> Phosphate [cytosol] + H+ [cytosol] + ADP [cytosol] + Ni2+ [extracellular space]. Nickle (Ni+2) ABC transporter (periplasm), encoded by CP022479_1_1070 or CP022479_1_1071 or CP022479_1_1084 or CP022479_1_1243 or CP022479_1_171 or CP022479_1_172 or CP022479_1_1937 or CP022479_1_2115 or CP022479_1_2116 or CP022479_1_2236 or CP022479_1_2237 or CP022479_1_2730 or CP022479_1_402 or CP022479_1_735.
- Ni2+ [cytosol] + 2 H+ [extracellular space] <-> 2 H+ [cytosol] + Ni2+ [extracellular space]. nickle (Ni+2) transport out via proton antiport (periplasm), encoded by CP022479_1_2349.
- H2O [cytosol] + ATP [cytosol] + L-Cysteine [extracellular space] -> Phosphate [cytosol] + H+ [cytosol] + ADP [cytosol] + L-Cysteine [cytosol]. ATP phosphohydrolase (polar-amino-acid-importing) (EC 3.6.3.21), encoded by CP022479_1_1937 or CP022479_1_2175 or CP022479_1_2320 or CP022479_1_2882.
- H2O [cytosol] + ATP [cytosol] + L-Cysteine [cytosol] -> Phosphate [cytosol] + H+ [cytosol] + ADP [cytosol] + L-Cysteine [extracellular space]. L-cysteine export via ABC system (cytoplasm to periplasm), encoded by CP022479_1_1937 or CP022479_1_2175 or CP022479_1_2320 or CP022479_1_2882.
- H+ [extracellular space] + L-Asparagine [extracellular space] <-> H+ [cytosol] + L-Asparagine [cytosol]. L-asparagine transport in via proton symport, encoded by CP022479_1_1909.
- L-Asparagine [cytosol] + H+ [extracellular space] -> H+ [cytosol] + L-Asparagine [extracellular space]. L-asparagine transport in via proton antiport (vacuolar), encoded by CP022479_1_1909.
- H2O [cytosol] + ATP [cytosol] + L-Asparagine [extracellular space] -> Phosphate [cytosol] + H+ [cytosol] + ADP [cytosol] + L-Asparagine [cytosol]. L-asparagine transport via ABC system (periplasm) (EC 3.6.3.21), encoded by CP022479_1_2175 or CP022479_1_2320.
- H2O [cytosol] + ATP [cytosol] + Ca2+ [cytosol] -> Phosphate [cytosol] + H+ [cytosol] + ADP [cytosol] + Ca2+ [extracellular space]. calcium efflux  via ABC system (EC 3.6.3.-, 3.6.3.8, 7.2.2.h), encoded by CP022479_1_1084.
- 2 H+ [extracellular space] + Ca2+ [cytosol] <-> 2 H+ [cytosol] + Ca2+ [extracellular space]. calcium transport in/out via proton antiporter (EC 2.A.19.-.-), encoded by CP022479_1_2349.
- H2O [cytosol] + ATP [cytosol] + Ca2+ [extracellular space] -> Phosphate [cytosol] + H+ [cytosol] + ADP [cytosol] + Ca2+ [cytosol]. calcium transport via ABC system (EC 3.6.3.-), encoded by CP022479_1_1084.
- 3 Na+ [extracellular space] + Ca2+ [cytosol] -> 3 Na+ [cytosol] + Ca2+ [extracellular space]. calcium / sodium antiporter (1:1), encoded by CP022479_1_2349.
- H2O [cytosol] + ATP [cytosol] + Cd2+ [cytosol] -> Phosphate [cytosol] + H+ [cytosol] + ADP [cytosol] + Cd2+ [extracellular space]. Cadmium-translocating P-type ATPase (EC 3.6.3.3, 3.6.3.46, 3.A.3.-.-), encoded by CP022479_1_1044 or CP022479_1_1084 or CP022479_1_402.
- H2O [cytosol] + ATP [cytosol] + Cd2+ [extracellular space] -> Phosphate [cytosol] + H+ [cytosol] + ADP [cytosol] + Cd2+ [cytosol]. cadmium transport in via ABC system, encoded by CP022479_1_1044 or CP022479_1_1084 or CP022479_1_402.
- H2O [cytosol] + ATP [cytosol] + Cu2+ [cytosol] -> Phosphate [cytosol] + H+ [cytosol] + ADP [cytosol] + Cu2+ [extracellular space]. Copper-transporting ATPase (EC 3.6.3.-, 3.6.3.4, 3.A.3.-.-), encoded by CP022479_1_1084 or CP022479_1_402.
- H2O [cytosol] + ATP [cytosol] + Cu2+ [extracellular space] -> Phosphate [cytosol] + H+ [cytosol] + ADP [cytosol] + Cu2+ [cytosol]. Copper transport via ABC system, encoded by CP022479_1_1084 or CP022479_1_402.
- H+ [extracellular space] + Cu2+ [cytosol] <-> H+ [cytosol] + Cu2+ [extracellular space]. copper transport out via proton antiport, no gene assigned.
- H+ [extracellular space] + Melibiose [extracellular space] <-> H+ [cytosol] + Melibiose [cytosol]. melibiose transport in via symport, encoded by CP022479_1_586.
- Melibiose [cytosol] + H+ [extracellular space] -> H+ [cytosol] + Melibiose [extracellular space]. melibiose transport in via antiport (periplasm), encoded by CP022479_1_586.